Reactions with no subsystem in Lactiplantibacillus plantarum UCMA 3037 (part 1 of 2)
Subsystem of Lactobacillus plantarum UCMA 3037 (Tjmoutinho/Lactobacillus), a genome-scale metabolic model of Lactiplantibacillus plantarum UCMA 3037. It holds 279 reactions and 248 genes.

reaction | equation | compartment | EC | gene rule | PMID
N-Acyl-L-aspartate amidohydrolase | H2O + N-Acyl-L-aspartate <=> L-Aspartate + Carboxylic acid | cytosol | 3.5.1.15 | 1284223_._3_._peg_._1339 or 1284223_._3_._peg_._2916 | -
aminopeptidase | H2O + gly-asp-L <=> Glycine + L-Aspartate | cytosol | 3.4.13.18 | 1284223_._3_._peg_._2624 or 1284223_._3_._peg_._557 | -
Gly-Phe aminopeptidase | H2O + Gly-Phe <=> Glycine + L-Phenylalanine | cytosol | 3.4.11.2 | 1284223_._3_._peg_._2624 or 1284223_._3_._peg_._557 | -
aminopeptidase | H2O + L-alanylglycine <=> Glycine + L-Alanine | cytosol | 3.4.13.18 | 1284223_._3_._peg_._2624 or 1284223_._3_._peg_._557 | -
Gly-Try aminopeptidase | H2O + Gly-Tyr <=> Glycine + L-Tyrosine | cytosol | 3.4.11.2 | 1284223_._3_._peg_._2624 or 1284223_._3_._peg_._557 | -
aminopeptidase | H2O + Gly-Gln <=> Glycine + L-Glutamine | cytosol | 3.4.13.18 | 1284223_._3_._peg_._2624 or 1284223_._3_._peg_._557 | -
Gly-Cys aminopeptidase | H2O + Gly-Cys <=> Glycine + L-Cysteine | cytosol | 3.4.11.2 | 1284223_._3_._peg_._2624 or 1284223_._3_._peg_._557 | -
methionyl aminopeptidase | H2O + gly-glu-L <=> L-Glutamate + Glycine | cytosol | - | 1284223_._3_._peg_._2624 or 1284223_._3_._peg_._557 | -
10-Formyltetrahydrofolate:L-glutamate ligase (ADP-forming) | ATP + L-Glutamate + 10-Formyltetrahydrofolate => ADP + Phosphate + H+ + 10-Formyl-THF-L-glutamate | cytosol | 6.3.2.12, 6.3.2.17 | (1284223_._3_._peg_._1092 or 1284223_._3_._peg_._961) and (1284223_._3_._peg_._1092 or 1284223_._3_._peg_._961) | -
methionyl aminopeptidase | H2O + ala-L-glu-L <=> L-Glutamate + L-Alanine | cytosol | - | 1284223_._3_._peg_._2624 or 1284223_._3_._peg_._557 | -
4-Hydroxy-L-glutamate:2-oxoglutarate aminotransferase | 2-Oxoglutarate + 4-Hydroxy-L-glutamate <=> L-Glutamate + 4-Hydroxy-2-oxoglutarate | cytosol | 2.6.1.23 | 1284223_._3_._peg_._1618 or 1284223_._3_._peg_._1805 or 1284223_._3_._peg_._1806 or 1284223_._3_._peg_._2891 or 1284223_._3_._peg_._430 or 1284223_._3_._peg_._691 or 1284223_._3_._peg_._693 | -
ATP:L-glutamate 1-phosphotransferase | ATP + L-Glutamate + H+ <=> ADP + L-Glutamyl 1-phosphate | cytosol | 2.7.2.13 | 1284223_._3_._peg_._1690 | -
GramPositiveBiomass auto biomass | 41.2914 ATP + 0.00793966 NAD + 0.00793966 NADP + 0.00793966 CoA + 0.00793966 FAD + 0.00793966 Pyridoxal phosphate + 0.00793966 S-Adenosyl-L-methionine + 0.261005 L-Glutamate + 0.00793966 Heme + 0.00793966 Mn2+ + 0.409331 Glycine + 0.00793966 Zn2+ + 0.267561 L-Alanine + 0.0424026 GTP + 0.323695 L-Lysine + 0.148326 L-Aspartate + 0.00793966 GSH + 0.00793966 Sulfate + 0.193398 L-Arginine + 0.0261242 CTP + 0.261005 L-Glutamine + 0.216753 L-Serine + 0.00793966 TPP + 0.00793966 Cu2+ + 0.113498 L-Methionine + 0.0282247 UTP + 0.00793966 Ca2+ + 0.0544956 L-Tryptophan + 0.176189 L-Phenylalanine + 41.257 H+ + 0.11104 L-Tyrosine + 0.056954 L-Cysteine + 0.00793966 Tetrahydrofolate + 0.00793966 Cl- + 0.34746 L-Leucine + 0.0149156 dATP + 0.00793966 Putrescine + 0.0819482 L-Histidine + 0.161028 L-Proline + 0.148326 L-Asparagine + 0.00793966 Co2+ + 0.307716 L-Valine + 0.186842 L-Threonine + 0.00793966 Calomide + 0.00793966 10-Formyltetrahydrofolate + 0.00793966 K+ + 0.00793966 Riboflavin + 0.0119593 dGTP + 0.00793966 Mg + 0.00793966 Spermidine + 0.270429 L-Isoleucine + 0.00793966 5-Methyltetrahydrofolate + 0.0119593 dCTP + 0.0149156 TTP + 0.00793966 Siroheme + 0.00180606 Bactoprenyl diphosphate + 0.00793966 Fe2+ + 0.00793966 fe3 + 0.00180606 tcam + 0.00793966 ACP + 0.00793966 2-Demethylmenaquinone 8 + 0.00793966 Menaquinone 8 + 0.00858713 phosphatidylethanolamine dioctadecanoyl + 0.00858713 Phosphatidylglycerol dioctadecanoyl + 0.00793966 Ubiquinone-8 + 0.00180606 Peptidoglycan polymer (n subunits) + 0.00180606 glycerol teichoic acid (n=45), linked, unsubstituted + 0.00180606 glycerol teichoic acid (n=45), linked, D-ala substituted + 0.00180606 glycerol teichoic acid (n=45), linked, glucose substituted + 0.00858713 Diisoheptadecanoylphosphatidylethanolamine + 0.00858713 Dianteisoheptadecanoylphosphatidylethanolamine + 0.00858713 Diisoheptadecanoylphosphatidylglycerol + 0.00858713 Dianteisoheptadecanoylphosphatidylglycerol + 0.00180606 Stearoyllipoteichoic acid (n=24), linked, unsubstituted + 0.00180606 Isoheptadecanoyllipoteichoic acid (n=24), linked, unsubstituted + 0.00180606 Anteisoheptadecanoyllipoteichoic acid (n=24), linked, unsubstituted + 0.00180606 Stearoyllipoteichoic acid (n=24), linked, glucose substituted + 0.00180606 Isoheptadecanoyllipoteichoic acid (n=24), linked, glucose substituted + 0.00180606 Anteisoheptadecanoyllipoteichoic acid (n=24), linked, glucose substituted + 0.00180606 Stearoyllipoteichoic acid (n=24), linked, N-acetyl-D-glucosamine + 0.00180606 Isoheptadecanoyllipoteichoic acid (n=24), linked, N-acetyl-D-glucosamine + 0.00180606 Anteisoheptadecanoyllipoteichoic acid (n=24), linked, N-acetyl-D-glucosamine + 0.00180606 Stearoyllipoteichoic acid (n=24), linked, D-alanine substituted + 0.00180606 Isoheptadecanoyllipoteichoic acid (n=24), linked, D-alanine substituted + 0.00180606 Anteisoheptadecanoyllipoteichoic acid (n=24), linked, D-alanine substituted + 0.00858713 Stearoylcardiolipin (B. subtilis) + 0.00858713 Isoheptadecanoylcardiolipin (B. subtilis) + 0.00858713 Anteisoheptadecanoylcardiolipin (B. subtilis) + Protein biosynthesis + DNA replication + RNA transcription => 45.354 H2O + 41.257 ADP + 41.2491 Phosphate + 0.184896 PPi + 0.00793966 Dimethylbenzimidazole + 0.00793966 Cobinamide + Biomass + 0.00793966 apo-ACP + 0.00722423 Peptidoglycan polymer (n-1 subunits) | cytosol | - | - | -
Teichoic acid (glucose substituted) export | Prenol-45n teichoic acid-glucose substituted + Peptidoglycan polymer (n-1 subunits) <=> H+ + Undecaprenylphosphate + glycerol teichoic acid (n=45), linked, glucose substituted | cytosol | 3.6.3.40 | 1284223_._3_._peg_._2703 and 1284223_._3_._peg_._2704 | -
Teichoic acid (unsubstituted) export | Prenol-45n teichoic acid + Peptidoglycan polymer (n-1 subunits) <=> H+ + Undecaprenylphosphate + glycerol teichoic acid (n=45), linked, unsubstituted | cytosol | 3.6.3.40 | 1284223_._3_._peg_._2703 and 1284223_._3_._peg_._2704 | -
Teichoic acid (D-alanine substituted) export | Prenol-45n teichoic acid-alanine substituted + Peptidoglycan polymer (n-1 subunits) <=> H+ + Undecaprenylphosphate + glycerol teichoic acid (n=45), linked, D-ala substituted | cytosol | 3.6.3.40 | 1284223_._3_._peg_._2703 and 1284223_._3_._peg_._2704 | -
Peptidoglycan subunit synthesis | Undecaprenyl-diphospho-N-acetylmuramoyl--N-acetylglucosamine-L-ala-D-glu-meso-2-6-diaminopimeloyl-D-ala-D-ala + Peptidoglycan polymer (n-1 subunits) <=> Bactoprenyl diphosphate + Peptidoglycan polymer (n subunits) | cytosol | - | 1284223_._3_._peg_._419 or 1284223_._3_._peg_._688 | -
methionyl aminopeptidase | H2O + ala-L-Thr-L <=> L-Alanine + L-Threonine | cytosol | - | 1284223_._3_._peg_._2624 or 1284223_._3_._peg_._557 | -
aminopeptidase | H2O + Ala-Gln <=> L-Alanine + L-Glutamine | cytosol | 3.4.13.18 | 1284223_._3_._peg_._2624 or 1284223_._3_._peg_._557 | -
aminopeptidase | H2O + ala-L-asp-L <=> L-Alanine + L-Aspartate | cytosol | 3.4.13.18 | 1284223_._3_._peg_._2624 or 1284223_._3_._peg_._557 | -
aminopeptidase | H2O + Ala-His <=> L-Alanine + L-Histidine | cytosol | 3.4.13.18 | 1284223_._3_._peg_._2624 or 1284223_._3_._peg_._557 | -
methionyl aminopeptidase | H2O + H+ + met-L-ala-L <=> L-Alanine + L-Methionine | cytosol | - | 1284223_._3_._peg_._2624 or 1284223_._3_._peg_._557 | -
aminopeptidase | H2O + Gly-Met <=> Glycine + L-Methionine | cytosol | 3.4.13.18 | 1284223_._3_._peg_._2624 or 1284223_._3_._peg_._557 | -
Gly-Leu aminopeptidase | H2O + Gly-Leu <=> Glycine + L-Leucine | cytosol | 3.4.11.2 | 1284223_._3_._peg_._2624 or 1284223_._3_._peg_._557 | -
Glycodeoxycholate amidohydrolase | H2O + Glycodeoxycholate <=> Glycine + Deoxycholate | cytosol | 3.5.1.24 | 1284223_._3_._peg_._1995 | -
methionyl aminopeptidase | H2O + gly-asn-L <=> Glycine + L-Asparagine | cytosol | - | 1284223_._3_._peg_._2624 or 1284223_._3_._peg_._557 | -
Taurodeoxycholate amidohydrolase | H2O + Taurodeoxycholate <=> Taurine + Deoxycholate | cytosol | 3.5.1.24 | 1284223_._3_._peg_._1995 | -
L-Histidinol:NAD+ oxidoreductase | H2O + 2 NAD + L-Histidinol <=> 2 NADH + 3 H+ + L-Histidine | cytosol | 1.1.1.23 | 1284223_._3_._peg_._2953 | -
thiazole phosphate synthesis | ATP + L-Tyrosine + L-Cysteine + 1-deoxy-D-xylulose5-phosphate => H2O + CO2 + PPi + AMP + L-Alanine + 2 H+ + 4-Methyl-5--2-phosphoethyl-thiazole + 4-Hydroxy-benzylalcohol | cytosol | - | 1284223_._3_._peg_._1880 | -
O-Succinyl-L-homoserine succinate-lyase (adding cysteine) | Succinate + H+ + Cystathionine <=> L-Cysteine + O-Succinyl-L-homoserine | cytosol | 2.5.1.48 | 1284223_._3_._peg_._1840 | -
O-Acylcarnitine acylhydrolase | H2O + O-Acylcarnitine <=> Carboxylic acid + H+ + Carnitine | cytosol | 3.1.1.28 | 1284223_._3_._peg_._1912 | -
rxn07056 | H2O + Amide <=> NH3 + Carboxylic acid | cytosol | 3.5.1.1, 3.5.1.12, 3.5.1.19 | 1284223_._3_._peg_._1276 or 1284223_._3_._peg_._2252 or 1284223_._3_._peg_._2942 | -
palmitoyl-lipoteichoic acid synthesis (n=24), linked, glucose substituted | 24 UDP-glucose + Palmitoyllipoteichoic acid (n=24), linked, unsubstituted <=> 24 UDP + Palmitoyllipoteichoic acid (n=24), linked, glucose substituted | cytosol | 2.4.1.52 | 1284223_._3_._peg_._765 or 1284223_._3_._peg_._766 or 1284223_._3_._peg_._767 or 1284223_._3_._peg_._773 | -
[Acyl-carrier-protein] acetyltransferase | CoA + Myristoyl-ACP <=> Myristoyl-CoA + ACP | cytosol | - | 1284223_._3_._peg_._488 | -
stearyl-ACP:[acyl-carrier-protein] transferase | CoA + H+ + Octodecanoyl-ACP <=> strcoa + ACP | cytosol | 2.3.1.3 | 1284223_._3_._peg_._488 | -
13-methyl-tetra-decanoyl-ACP:[acyl-carrier-protein] transferase | CoA + 2 H+ + 13-methyl-tetra-decanoyl-ACP <=> fa3coa + ACP | cytosol | 2.3.1.0 | 1284223_._3_._peg_._488 | -
2-methylbutanoyl-CoA:[acyl-carrier-protein] transferase | 2-Methylbutyryl-CoA + ACP <=> CoA + H+ + 2-methylbutyryl-ACP | cytosol | 2.3.1.0 | 1284223_._3_._peg_._488 | -
4-methyl-3-oxo-hexanoyl-ACP:malonyl-[acyl-carrier-protein] C-acyltransferase (decarboxylating) | Malonyl-acyl-carrierprotein- + 2-methylbutyryl-ACP => CO2 + ACP + 4-methyl-3-oxo-hexanoyl-ACP | cytosol | 2.3.1.0 | (1284223_._3_._peg_._258 or 1284223_._3_._peg_._490) and 1284223_._3_._peg_._486 | -
2-methylpropionyl-CoA:[acyl-carrier-protein] transferase | Isobutyryl-CoA + ACP <=> CoA + H+ + isobutyryl-ACP | cytosol | 2.3.1.0 | 1284223_._3_._peg_._488 | -
2-methylpropionyl-ACP:malonyl-[acyl-carrier-protein] C-acyltransferase (decarboxylating) | Malonyl-acyl-carrierprotein- + isobutyryl-ACP => CO2 + ACP + 4-methyl-3-oxo-pentanoyl-ACP | cytosol | 2.3.1.0 | (1284223_._3_._peg_._258 or 1284223_._3_._peg_._490) and 1284223_._3_._peg_._486 | -
14-methyl-hexa-decanoyl-ACP:[acyl-carrier-protein] transferase | CoA + 2 H+ + 14-methyl-hexa-decanoyl-ACP <=> fa12coa + ACP | cytosol | 2.3.1.0 | 1284223_._3_._peg_._488 | -
anteisoheptadecanoyl-glycerol-3-phosphate O-acyltransferase | Glycerol-3-phosphate + fa12coa => CoA + 1-anteisoheptadecanoyl-sn-glycerol 3-phosphate | cytosol | 2.3.1.15 | - | -
anteisoheptadecanoyl-1-acylglycerol-3-phosphate O-acyltransferase | fa12coa + 1-anteisoheptadecanoyl-sn-glycerol 3-phosphate => CoA + H+ + 1,2-dianteisoheptadecanoyl-sn-glycerol 3-phosphate | cytosol | 2.3.1.51 | - | -
anteisoheptadecanoyl-phosphatidate cytidylyltransferase | CTP + 1,2-dianteisoheptadecanoyl-sn-glycerol 3-phosphate <=> PPi + H+ + CDP-1,2-dianteisoheptadecanoylglycerol | cytosol | 2.7.7.41 | 1284223_._3_._peg_._1950 | -
anteisoheptadecanoyl-CDPdiacylglycerol:sn-glycerol-3-phosphate 3-phosphatidyltransferase | Glycerol-3-phosphate + CDP-1,2-dianteisoheptadecanoylglycerol <=> CMP + Dianteisoheptadecanoylphosphatidylglycerophosphate | cytosol | 2.7.8.5 | 1284223_._3_._peg_._2199 | -
anteisoheptadecanoyl-Phosphatidylglycerophosphate phosphohydrolase | H2O + Dianteisoheptadecanoylphosphatidylglycerophosphate => Phosphate + H+ + Dianteisoheptadecanoylphosphatidylglycerol | cytosol | 3.1.3.27 | - | -
anteisoheptadecanoyl-cardiolipin synthase | 2 Dianteisoheptadecanoylphosphatidylglycerol => Glycerol + Anteisoheptadecanoylcardiolipin (B. subtilis) | cytosol | - | - | -
Glycerophosphodiester phosphodiesterase (Glycerophosphoglycerol) | H2O + Glycerophosphoglycerol <=> H+ + Glycerol-3-phosphate + Glycerol | cytosol | 3.1.4.46 | 1284223_._3_._peg_._2934 or 1284223_._3_._peg_._571 or 1284223_._3_._peg_._750 | -
isopentadecanoyl-CDPdiacylglycerol:sn-glycerol-3-phosphate 3-phosphatidyltransferase | Glycerol-3-phosphate + CDP-1,2-diisopentadecanoylglycerol <=> CMP + Diisopentadecanoylphosphatidylglycerophosphate | cytosol | 2.7.8.5 | 1284223_._3_._peg_._2199 | -
anteisopentadecanoyl-CDPdiacylglycerol:sn-glycerol-3-phosphate 3-phosphatidyltransferase | Glycerol-3-phosphate + CDP-1,2-dianteisopentadecanoylglycerol <=> CMP + Dianteisopentadecanoylphosphatidylglycerophosphate | cytosol | 2.7.8.5 | 1284223_._3_._peg_._2199 | -
Phosphatidylglycerol synthase (n-C16:0) | Glycerol-3-phosphate + CDP-1,2-dihexadecanoylglycerol <=> CMP + Phosphatidylglycerophosphate dihexadecanoyl | cytosol | 2.7.8.5 | 1284223_._3_._peg_._2199 | -
Phosphatidylglycerol synthase (n-C18:1) | Glycerol-3-phosphate + CDP-1,2-dioctadec-11-enoylglycerol <=> CMP + Phosphatidylglycerophosphate dioctadec-11-enoyl | cytosol | 2.7.8.5 | 1284223_._3_._peg_._2199 | -
isohexadecanoyl-CDPdiacylglycerol:sn-glycerol-3-phosphate 3-phosphatidyltransferase | Glycerol-3-phosphate + CDP-1,2-diisohexadecanoylglycerol <=> CMP + Diisohexadecanoylphosphatidylglycerophosphate | cytosol | 2.7.8.5 | 1284223_._3_._peg_._2199 | -
Phosphatidylglycerol synthase (n-C18:0) | Glycerol-3-phosphate + CDP-1,2-dioctadecanoylglycerol <=> CMP + Phosphatidylglycerophosphate dioctadecanoyl | cytosol | 2.7.8.5 | 1284223_._3_._peg_._2199 | -
Phosphatidylglycerol synthase (n-C14:1) | Glycerol-3-phosphate + CDP-1,2-ditetradec-7-enoylglycerol <=> CMP + Phosphatidylglycerophosphate ditetradec-7-enoyl | cytosol | 2.7.8.5 | 1284223_._3_._peg_._2199 | -
Phosphatidylglycerol synthase (n-C14:0) | Glycerol-3-phosphate + CDP-1,2-ditetradecanoylglycerol <=> CMP + Phosphatidylglycerophosphate ditetradecanoyl | cytosol | 2.7.8.5 | 1284223_._3_._peg_._2199 | -
isoheptadecanoyl-CDPdiacylglycerol:sn-glycerol-3-phosphate 3-phosphatidyltransferase | Glycerol-3-phosphate + CDP-1,2-diisoheptadecanoylglycerol <=> CMP + Diisoheptadecanoylphosphatidylglycerophosphate | cytosol | 2.7.8.5 | 1284223_._3_._peg_._2199 | -
isoheptadecanoyl-Phosphatidylglycerophosphate phosphohydrolase | H2O + Diisoheptadecanoylphosphatidylglycerophosphate => Phosphate + H+ + Diisoheptadecanoylphosphatidylglycerol | cytosol | 3.1.3.27 | - | -
isoheptadecanoyl-cardiolipin synthase | 2 Diisoheptadecanoylphosphatidylglycerol => Glycerol + Isoheptadecanoylcardiolipin (B. subtilis) | cytosol | - | - | -
isotetradecanoyl-CDPdiacylglycerol:sn-glycerol-3-phosphate 3-phosphatidyltransferase | Glycerol-3-phosphate + CDP-1,2-diisotetradecanoylglycerol <=> CMP + Diisotetradecanoylphosphatidylglycerophosphate | cytosol | 2.7.8.5 | 1284223_._3_._peg_._2199 | -
Phosphatidylglycerol synthase (n-C12:0) | Glycerol-3-phosphate + CDP-1,2-didodecanoylglycerol <=> CMP + Phosphatidylglycerophosphate didodecanoyl | cytosol | 2.7.8.5 | 1284223_._3_._peg_._2199 | -
Phosphatidylglycerol synthase (n-C16:1) | Glycerol-3-phosphate + CDP-1,2-dihexadec-9-enoylglycerol <=> CMP + Phosphatidylglycerophosphate dihexadec-9-enoyl | cytosol | 2.7.8.5 | 1284223_._3_._peg_._2199 | -
Lysophospholipase L2 (2-acylglycerophosphotidate, n-C18:0) | 2 H+ + Glycerol-3-phosphate + ocdca => H2O + 2-octadecanoyl-sn-glycerol 3-phosphate | cytosol | 3.1.1.5 | - | -
Phospholipase A1 (phosphatidate, n-C18:0) (periplasm) | H+ + ocdca + 2-octadecanoyl-sn-glycerol 3-phosphate => H2O + 1,2-dioctadecanoyl-sn-glycerol 3-phosphate | cytosol | 3.1.1.32 | - | -
CDP-diacylglycerol synthetase (n-C18:0) | CTP + 1,2-dioctadecanoyl-sn-glycerol 3-phosphate <=> PPi + H+ + CDP-1,2-dioctadecanoylglycerol | cytosol | 2.7.7.41 | 1284223_._3_._peg_._1950 | -
Phosphatidate phosphatase (n-C18:0) | H2O + 1,2-dioctadecanoyl-sn-glycerol 3-phosphate => Phosphate + H+ + 1,2-Diacyl-sn-glycerol dioctadecanoyl | cytosol | 3.1.3.4 | - | -
stearoyl-UDP-glucosyltransferase (monoglucosyl) | UDP-glucose + 1,2-Diacyl-sn-glycerol dioctadecanoyl => UDP + Monoglucosyl-1,2 distearoylglycerol | cytosol | - | - | -
stearoyl-UDP-glucosyltransferase (diglucosyl) | UDP-glucose + Monoglucosyl-1,2 distearoylglycerol => UDP + Diglucosyl-1,2 distearoylglycerol | cytosol | - | - | -
stearoyl-lipoteichoic acid synthesis (n=24), linked, unsubstituted | 24 CDPglycerol + Diglucosyl-1,2 distearoylglycerol => 24 CMP + 24 H+ + Stearoyllipoteichoic acid (n=24), linked, unsubstituted | cytosol | 2.7.8.12 | - | -
stearoyl-lipoteichoic acid synthesis (n=24), linked, glucose substituted | 24 UDP-glucose + Stearoyllipoteichoic acid (n=24), linked, unsubstituted <=> 24 UDP + Stearoyllipoteichoic acid (n=24), linked, glucose substituted | cytosol | 2.4.1.52 | 1284223_._3_._peg_._765 or 1284223_._3_._peg_._766 or 1284223_._3_._peg_._767 or 1284223_._3_._peg_._773 | -
stearoyl-lipoteichoic acid synthesis (n=24), unlinked, D-alanine substituted | 24 ATP + 24 D-Alanine + Stearoyllipoteichoic acid (n=24), linked, unsubstituted => 24 PPi + 24 AMP + 48 H+ + Stearoyllipoteichoic acid (n=24), linked, D-alanine substituted | cytosol | - | 1284223_._3_._peg_._1980 | -
stearoyl-lipoteichoic acid synthesis (n=24), linked, N-acetylglucosamine substituted | 24 UDP-N-acetylglucosamine + Stearoyllipoteichoic acid (n=24), linked, unsubstituted => 24 UDP + Stearoyllipoteichoic acid (n=24), linked, N-acetyl-D-glucosamine | cytosol | 2.7.8.- | - | -
isoheptadecanoyl-glycerol-3-phosphate O-acyltransferase | Glycerol-3-phosphate + fa11coa => CoA + 1-isoheptadecanoyl-sn-glycerol 3-phosphate | cytosol | 2.3.1.15 | - | -
isoheptadecanoyl-1-acylglycerol-3-phosphate O-acyltransferase | fa11coa + 1-isoheptadecanoyl-sn-glycerol 3-phosphate => CoA + H+ + 1,2-diisoheptadecanoyl-sn-glycerol 3-phosphate | cytosol | 2.3.1.51 | - | -
isoheptadecanoyl-phosphatidate cytidylyltransferase | CTP + 1,2-diisoheptadecanoyl-sn-glycerol 3-phosphate <=> PPi + H+ + CDP-1,2-diisoheptadecanoylglycerol | cytosol | 2.7.7.41 | 1284223_._3_._peg_._1950 | -
isoheptadecanoyl-CDPdiacylglycerol-serine O-phosphatidyltransferase | L-Serine + CDP-1,2-diisoheptadecanoylglycerol => CMP + 2 H+ + Diisoheptadecanoylphosphatidylserine | cytosol | 2.7.8.8 | - | -
isoheptadecanoyl-phosphatidylserine decarboxylase | 2 H+ + Diisoheptadecanoylphosphatidylserine => CO2 + Diisoheptadecanoylphosphatidylethanolamine | cytosol | 4.1.1.65 | - | -
isoheptadecanoyl-phosphatidic acid phosphatase | H2O + 1,2-diisoheptadecanoyl-sn-glycerol 3-phosphate => Phosphate + H+ + 1,2-Diisoheptadecanoyl-sn-glycerol | cytosol | 3.1.3.4 | - | -
isoheptadecanoyl-UDP-glucosyltransferase (monoglucosyl) | UDP-glucose + 1,2-Diisoheptadecanoyl-sn-glycerol => UDP + Monoglucosyl-1,2 diisoheptadecanoylglycerol | cytosol | - | - | -
isoheptadecanoyl-UDP-glucosyltransferase (diglucosyl) | UDP-glucose + Monoglucosyl-1,2 diisoheptadecanoylglycerol => UDP + Diglucosyl-1,2 diisoheptadecanoylglycerol | cytosol | - | - | -
isoheptadecanoyl-lipoteichoic acid synthesis (n=24), linked, unsubstituted | 24 CDPglycerol + Diglucosyl-1,2 diisoheptadecanoylglycerol => 24 CMP + 24 H+ + Isoheptadecanoyllipoteichoic acid (n=24), linked, unsubstituted | cytosol | 2.7.8.12 | - | -
isoheptadecanoyl-lipoteichoic acid synthesis (n=24), linked, glucose substituted | 24 UDP-glucose + Isoheptadecanoyllipoteichoic acid (n=24), linked, unsubstituted <=> 24 UDP + Isoheptadecanoyllipoteichoic acid (n=24), linked, glucose substituted | cytosol | 2.4.1.52 | 1284223_._3_._peg_._765 or 1284223_._3_._peg_._766 or 1284223_._3_._peg_._767 or 1284223_._3_._peg_._773 | -
isoheptadecanoyl-lipoteichoic acid synthesis (n=24), unlinked, D-alanine substituted | 24 ATP + 24 D-Alanine + Isoheptadecanoyllipoteichoic acid (n=24), linked, unsubstituted => 24 PPi + 24 AMP + 48 H+ + Isoheptadecanoyllipoteichoic acid (n=24), linked, D-alanine substituted | cytosol | - | 1284223_._3_._peg_._1980 | -
isoheptadecanoyl-lipoteichoic acid synthesis (n=24), linked, N-acetylglucosamine substituted | 24 UDP-N-acetylglucosamine + Isoheptadecanoyllipoteichoic acid (n=24), linked, unsubstituted => 24 UDP + Isoheptadecanoyllipoteichoic acid (n=24), linked, N-acetyl-D-glucosamine | cytosol | 2.7.8.- | - | -
anteisoheptadecanoyl-CDPdiacylglycerol-serine O-phosphatidyltransferase | L-Serine + CDP-1,2-dianteisoheptadecanoylglycerol => CMP + 2 H+ + Dianteisoheptadecanoylphosphatidylserine | cytosol | 2.7.8.8 | - | -
anteisoheptadecanoyl-phosphatidylserine decarboxylase | 2 H+ + Dianteisoheptadecanoylphosphatidylserine => CO2 + Dianteisoheptadecanoylphosphatidylethanolamine | cytosol | 4.1.1.65 | - | -
anteisoheptadecanoyl-phosphatidic acid phosphatase | H2O + 1,2-dianteisoheptadecanoyl-sn-glycerol 3-phosphate => Phosphate + H+ + 1,2-Dianteisoheptadecanoyl-sn-glycerol | cytosol | 3.1.3.4 | - | -
anteisoheptadecanoyl-UDP-glucosyltransferase (monoglucosyl) | UDP-glucose + 1,2-Dianteisoheptadecanoyl-sn-glycerol => UDP + Monoglucosyl-1,2 dianteisoheptadecanoylglycerol | cytosol | - | - | -
anteisoheptadecanoyl-UDP-glucosyltransferase (diglucosyl) | UDP-glucose + Monoglucosyl-1,2 dianteisoheptadecanoylglycerol => UDP + Diglucosyl-1,2 dianteisoheptadecanoylglycerol | cytosol | - | - | -
anteisoheptadecanoyl-lipoteichoic acid synthesis (n=24), linked, unsubstituted | 24 CDPglycerol + Diglucosyl-1,2 dianteisoheptadecanoylglycerol => 24 CMP + 24 H+ + Anteisoheptadecanoyllipoteichoic acid (n=24), linked, unsubstituted | cytosol | 2.7.8.12 | - | -
anteisoheptadecanoyl-lipoteichoic acid synthesis (n=24), linked, glucose substituted | 24 UDP-glucose + Anteisoheptadecanoyllipoteichoic acid (n=24), linked, unsubstituted <=> 24 UDP + Anteisoheptadecanoyllipoteichoic acid (n=24), linked, glucose substituted | cytosol | 2.4.1.52 | 1284223_._3_._peg_._765 or 1284223_._3_._peg_._766 or 1284223_._3_._peg_._767 or 1284223_._3_._peg_._773 | -
anteisoheptadecanoyl-lipoteichoic acid synthesis (n=24), unlinked, D-alanine substituted | 24 ATP + 24 D-Alanine + Anteisoheptadecanoyllipoteichoic acid (n=24), linked, unsubstituted => 24 PPi + 24 AMP + 48 H+ + Anteisoheptadecanoyllipoteichoic acid (n=24), linked, D-alanine substituted | cytosol | - | 1284223_._3_._peg_._1980 | -
anteisoheptadecanoyl-lipoteichoic acid synthesis (n=24), linked, N-acetylglucosamine substituted | 24 UDP-N-acetylglucosamine + Anteisoheptadecanoyllipoteichoic acid (n=24), linked, unsubstituted => 24 UDP + Anteisoheptadecanoyllipoteichoic acid (n=24), linked, N-acetyl-D-glucosamine | cytosol | 2.7.8.- | - | -
12-methyl-tetra-decanoyl-ACP:[acyl-carrier-protein] transferase | CoA + 2 H+ + 12-methyl-tetra-decanoyl-ACP <=> fa4coa + ACP | cytosol | 2.3.1.0 | 1284223_._3_._peg_._488 | -
12-methyl-tridecanoyl-ACP:[acyl-carrier-protein] transferase | CoA + 2 H+ + 12-methyl-tridecanoyl-ACP <=> fa1coa + ACP | cytosol | 2.3.1.0 | 1284223_._3_._peg_._488 | -
15-methyl-hexa-decanoyl-ACP:[acyl-carrier-protein] transferase | CoA + 2 H+ + 15-methyl-hexa-decanoyl-ACP <=> fa11coa + ACP | cytosol | 2.3.1.0 | 1284223_._3_._peg_._488 | -
14-methyl-pentadecanoyl-ACP:[acyl-carrier-protein] transferase | CoA + 2 H+ + 14-methyl-pentadecanoyl-ACP <=> fa6coa + ACP | cytosol | 2.3.1.0 | 1284223_._3_._peg_._488 | -
3-methylbutanoyl-CoA:[acyl-carrier-protein] transferase | Isovaleryl-CoA + ACP <=> CoA + H+ + isovaleryl-ACP | cytosol | 2.3.1.0 | 1284223_._3_._peg_._488 | -
3-methylbutanoyl-ACP:malonyl-[acyl-carrier-protein] C-acyltransferase (decarboxylating) | Malonyl-acyl-carrierprotein- + isovaleryl-ACP => CO2 + ACP + 5-methyl-3-oxo-hexanoyl-ACP | cytosol | 2.3.1.0 | (1284223_._3_._peg_._258 or 1284223_._3_._peg_._490) and 1284223_._3_._peg_._486 | -
5-methyl-3-oxo-hexanoyl-ACP:NADP+ oxidoreductase | NADPH + H+ + 5-methyl-3-oxo-hexanoyl-ACP => NADP + 5-methyl-3-hydroxy-hexanoyl-ACP | cytosol | 1.1.1.0 | - | -
5-methyl-3-hydroxy-hexanoyl-ACP hydro-lyase | 5-methyl-3-hydroxy-hexanoyl-ACP => H2O + 5-methyl-trans-hex-2-enoyl-ACP | cytosol | 4.2.1.0 | - | -
5-methyl-trans-hex-2-enoyl-ACP:NAD+ oxidoreductase (A-specific) | NADH + H+ + 5-methyl-trans-hex-2-enoyl-ACP => NAD + 5-methyl-hexanoyl-ACP | cytosol | 1.3.1.0 | 1284223_._3_._peg_._480 | -
5-methyl-hexanoyl-ACP:malonyl-[acyl-carrier-protein] C-acyltransferase (decarboxylating) | Malonyl-acyl-carrierprotein- + 5-methyl-hexanoyl-ACP => CO2 + ACP + 7-methyl-3-oxo-octanoyl-ACP | cytosol | 2.3.1.0 | (1284223_._3_._peg_._258 or 1284223_._3_._peg_._490) and 1284223_._3_._peg_._486 | -
7-methyl-3-oxo-octanoyl-ACP:NADP+ oxidoreductase | NADPH + H+ + 7-methyl-3-oxo-octanoyl-ACP => NADP + 7-methyl-3-hydroxy-octanoyl-ACP | cytosol | 1.1.1.0 | - | -
7-methyl-3-hydroxy-octanoyl-ACP hydro-lyase | 7-methyl-3-hydroxy-octanoyl-ACP => H2O + 7-methyl-trans-oct-2-enoyl-ACP | cytosol | 4.2.1.0 | - | -
7-methyl-trans-oct-2-enoyl-ACP:NAD+ oxidoreductase (A-specific) | NADH + H+ + 7-methyl-trans-oct-2-enoyl-ACP => NAD + 7-methyl-octanoyl-ACP | cytosol | 1.3.1.0 | 1284223_._3_._peg_._480 | -
7-methyl-octanoyl-ACP:malonyl-[acyl-carrier-protein] C-acyltransferase (decarboxylating) | Malonyl-acyl-carrierprotein- + 7-methyl-octanoyl-ACP => CO2 + ACP + 9-methyl-3-oxo-decanoyl-ACP | cytosol | 2.3.1.0 | (1284223_._3_._peg_._258 or 1284223_._3_._peg_._490) and 1284223_._3_._peg_._486 | -
9-methyl-3-oxo-decanoyl-ACP:NADP+ oxidoreductase | NADPH + H+ + 9-methyl-3-oxo-decanoyl-ACP => NADP + 9-methyl-3-hydroxy-decanoyl-ACP | cytosol | 1.1.1.0 | - | -
9-methyl-3-hydroxy-decanoyl-ACP hydro-lyase | 9-methyl-3-hydroxy-decanoyl-ACP => H2O + 9-methyl-trans-dec-2-enoyl-ACP | cytosol | 4.2.1.0 | - | -
9-methyl-trans-dec-2-enoyl-ACP:NAD+ oxidoreductase (A-specific) | NADH + H+ + 9-methyl-trans-dec-2-enoyl-ACP => NAD + 9-methyl-decanoyl-ACP | cytosol | 1.3.1.0 | 1284223_._3_._peg_._480 | -
9-methyl-decanoyl-ACP:malonyl-[acyl-carrier-protein] C-acyltransferase (decarboxylating) | Malonyl-acyl-carrierprotein- + 9-methyl-decanoyl-ACP => CO2 + ACP + 11-methyl-3-oxo-dodecanoyl-ACP | cytosol | 2.3.1.0 | (1284223_._3_._peg_._258 or 1284223_._3_._peg_._490) and 1284223_._3_._peg_._486 | -
11-methyl-3-oxo-dodecanoyl-ACP:NADP+ oxidoreductase | NADPH + H+ + 11-methyl-3-oxo-dodecanoyl-ACP => NADP + 11-methyl-3-hydroxy-dodecanoyl-ACP | cytosol | 1.1.1.0 | - | -
11-methyl-3-hydroxy-dodecanoyl-ACP hydro-lyase | 11-methyl-3-hydroxy-dodecanoyl-ACP => H2O + 11-methyl-trans-dodec-2-enoyl-ACP | cytosol | 4.2.1.0 | - | -
11-methyl-trans-dodec-2-enoyl-ACP:NAD+ oxidoreductase (A-specific) | NADH + H+ + 11-methyl-trans-dodec-2-enoyl-ACP => NAD + 11-methyl-dodecanoyl-ACP | cytosol | 1.3.1.0 | 1284223_._3_._peg_._480 | -
11-methyl-dodecanoyl-ACP:malonyl-[acyl-carrier-protein] C-acyltransferase (decarboxylating) | Malonyl-acyl-carrierprotein- + 11-methyl-dodecanoyl-ACP => CO2 + ACP + 13-methyl-3-oxo-tetra-decanoyl-ACP | cytosol | 2.3.1.0 | (1284223_._3_._peg_._258 or 1284223_._3_._peg_._490) and 1284223_._3_._peg_._486 | -
13-methyl-3-oxo-tetra-decanoyl-ACP:NADP+ oxidoreductase | NADPH + H+ + 13-methyl-3-oxo-tetra-decanoyl-ACP => NADP + 13-methyl-3-hydroxy-tetra-decanoyl-ACP | cytosol | 1.1.1.0 | - | -
13-methyl-3-hydroxy-tetra-decanoyl-ACP hydro-lyase | 13-methyl-3-hydroxy-tetra-decanoyl-ACP => H2O + 13-methyl-trans-tetra-dec-2-enoyl-ACP | cytosol | 4.2.1.0 | - | -
13-methyl-trans-tetra-dec-2-enoyl-ACP:NAD+ oxidoreductase (A-specific) | NADH + H+ + 13-methyl-trans-tetra-dec-2-enoyl-ACP => NAD + 13-methyl-tetra-decanoyl-ACP | cytosol | 1.3.1.0 | 1284223_._3_._peg_._480 | -
13-methyl-tetra-decanoyl-ACP:malonyl-[acyl-carrier-protein] C-acyltransferase (decarboxylating) | Malonyl-acyl-carrierprotein- + 13-methyl-tetra-decanoyl-ACP => CO2 + ACP + 15-methyl-3-oxo-hexa-decanoyl-ACP | cytosol | 2.3.1.0 | (1284223_._3_._peg_._258 or 1284223_._3_._peg_._490) and 1284223_._3_._peg_._486 | -
15-methyl-3-oxo-hexa-decanoyl-ACP:NADP+ oxidoreductase | NADPH + H+ + 15-methyl-3-oxo-hexa-decanoyl-ACP => NADP + 15-methyl-3-hydroxy-hexa-decanoyl-ACP | cytosol | 1.1.1.0 | - | -
15-methyl-3-hydroxy-hexa-decanoyl-ACP hydro-lyase | 15-methyl-3-hydroxy-hexa-decanoyl-ACP => H2O + 15-methyl-trans-hexa-dec-2-enoyl-ACP | cytosol | 4.2.1.0 | - | -
15-methyl-trans-hexa-dec-2-enoyl-ACP:NAD+ oxidoreductase (A-specific) | NADH + H+ + 15-methyl-trans-hexa-dec-2-enoyl-ACP => NAD + 15-methyl-hexa-decanoyl-ACP | cytosol | 1.3.1.0 | 1284223_._3_._peg_._480 | -
4-methyl-3-oxo-hexanoyl-ACP:NADP+ oxidoreductase | NADPH + H+ + 4-methyl-3-oxo-hexanoyl-ACP => NADP + 4-methyl-3-hydroxy-hexanoyl-ACP | cytosol | 1.1.1.0 | - | -
4-methyl-3-hydroxy-hexanoyl-ACP hydro-lyase | 4-methyl-3-hydroxy-hexanoyl-ACP => H2O + 4-methyl-trans-hex-2-enoyl-ACP | cytosol | 4.2.1.0 | - | -
4-methyl-trans-hex-2-enoyl-ACP:NAD+ oxidoreductase (A-specific) | NADH + H+ + 4-methyl-trans-hex-2-enoyl-ACP => NAD + 4-methyl-hexanoyl-ACP | cytosol | 1.3.1.0 | 1284223_._3_._peg_._480 | -
4-methyl-hexanoyl-ACP:malonyl-[acyl-carrier-protein] C-acyltransferase (decarboxylating) | Malonyl-acyl-carrierprotein- + 4-methyl-hexanoyl-ACP => CO2 + ACP + 6-methyl-3-oxo-octanoyl-ACP | cytosol | 2.3.1.0 | (1284223_._3_._peg_._258 or 1284223_._3_._peg_._490) and 1284223_._3_._peg_._486 | -
6-methyl-3-oxo-octanoyl-ACP:NADP+ oxidoreductase | NADPH + H+ + 6-methyl-3-oxo-octanoyl-ACP => NADP + 6-methyl-3-hydroxy-octanoyl-ACP | cytosol | 1.1.1.0 | - | -
6-methyl-3-hydroxy-octanoyl-ACP hydro-lyase | 6-methyl-3-hydroxy-octanoyl-ACP => H2O + 6-methyl-trans-oct-2-enoyl-ACP | cytosol | 4.2.1.0 | - | -
6-methyl-trans-oct-2-enoyl-ACP:NAD+ oxidoreductase (A-specific) | NADH + H+ + 6-methyl-trans-oct-2-enoyl-ACP => NAD + 6-methyl-octanoyl-ACP | cytosol | 1.3.1.0 | 1284223_._3_._peg_._480 | -
6-methyl-octanoyl-ACP:malonyl-[acyl-carrier-protein] C-acyltransferase (decarboxylating) | Malonyl-acyl-carrierprotein- + 6-methyl-octanoyl-ACP => CO2 + ACP + 8-methyl-3-oxo-decanoyl-ACP | cytosol | 2.3.1.0 | (1284223_._3_._peg_._258 or 1284223_._3_._peg_._490) and 1284223_._3_._peg_._486 | -
8-methyl-3-oxo-decanoyl-ACP:NADP+ oxidoreductase | NADPH + H+ + 8-methyl-3-oxo-decanoyl-ACP => NADP + 8-methyl-3-hydroxy-decanoyl-ACP | cytosol | 1.1.1.0 | - | -
8-methyl-3-hydroxy-decanoyl-ACP hydro-lyase | 8-methyl-3-hydroxy-decanoyl-ACP => H2O + 8-methyl-trans-dec-2-enoyl-ACP | cytosol | 4.2.1.0 | - | -
8-methyl-trans-dec-2-enoyl-ACP:NAD+ oxidoreductase (A-specific) | NADH + H+ + 8-methyl-trans-dec-2-enoyl-ACP => NAD + 8-methyl-decanoyl-ACP | cytosol | 1.3.1.0 | 1284223_._3_._peg_._480 | -
8-methyl-decanoyl-ACP:malonyl-[acyl-carrier-protein] C-acyltransferase (decarboxylating) | Malonyl-acyl-carrierprotein- + 8-methyl-decanoyl-ACP => CO2 + ACP + 10-methyl-3-oxo-dodecanoyl-ACP | cytosol | 2.3.1.0 | (1284223_._3_._peg_._258 or 1284223_._3_._peg_._490) and 1284223_._3_._peg_._486 | -
10-methyl-3-oxo-dodecanoyl-ACP:NADP+ oxidoreductase | NADPH + H+ + 10-methyl-3-oxo-dodecanoyl-ACP => NADP + 10-methyl-3-hydroxy-dodecanoyl-ACP | cytosol | 1.1.1.0 | - | -
10-methyl-3-hydroxy-dodecanoyl-ACP hydro-lyase | 10-methyl-3-hydroxy-dodecanoyl-ACP => H2O + 10-methyl-trans-dodec-2-enoyl-ACP | cytosol | 4.2.1.0 | - | -
10-methyl-trans-dodec-2-enoyl-ACP:NAD+ oxidoreductase (A-specific) | NADH + H+ + 10-methyl-trans-dodec-2-enoyl-ACP => NAD + 10-methyl-dodecanoyl-ACP | cytosol | 1.3.1.0 | 1284223_._3_._peg_._480 | -
10-methyl-dodecanoyl-ACP:malonyl-[acyl-carrier-protein] C-acyltransferase (decarboxylating) | Malonyl-acyl-carrierprotein- + 10-methyl-dodecanoyl-ACP => CO2 + ACP + 12-methyl-3-oxo-tetra-decanoyl-ACP | cytosol | 2.3.1.0 | (1284223_._3_._peg_._258 or 1284223_._3_._peg_._490) and 1284223_._3_._peg_._486 | -
12-methyl-3-oxo-tetra-decanoyl-ACP:NADP+ oxidoreductase | NADPH + H+ + 12-methyl-3-oxo-tetra-decanoyl-ACP => NADP + 12-methyl-3-hydroxy-tetra-decanoyl-ACP | cytosol | 1.1.1.0 | - | -